E. coli iJR904 (bioasp/meneco-pp): Reactions with no subsystem
Organism: an organism or community that the file does not name
7 reactions.

1. DsbC:glutathione thiotransferase
   Protein disulfide isomerase II (oxidized) + 2 Reduced glutathione → Oxidized glutathione + Protein disulfide isomerase II (reduced)  (periplasm)

2. DsbG:glutathione thiotransferase
   Periplasmic disulfide isomerase/thiol-disulphide oxidase (oxidized) + 2 Reduced glutathione → Oxidized glutathione + Periplasmic disulfide isomerase/thiol-disulphide oxidase (reduced)  (periplasm)

3. Glutaredoxin reductase, EC 1.8.4.2
   Glutaredoxin (oxidized) + 2 Reduced glutathione → Glutaredoxin (reduced) + Oxidized glutathione  (cytosol)

4. L-LACD2
   lac-L + Ubiquinone-8 → Pyruvate + Ubiquinol-8  (cytosol)

5. L-LACD3
   lac-L + Menaquinone 8 → Pyruvate + Menaquinol 8  (cytosol)

6. Phosphonate hydrogenase (periplasm)
   H2O + Phosphonate → Hydrogen + Phosphate  (periplasm)

7. Superoxide dismutase, EC 1.15.1.1
   2 H+ + 2 Superoxide anion → Hydrogen peroxide + O2  (periplasm)